One subsystem of Lactobacillus reuteri strain KLR1001 (Tjmoutinho/Lactobacillus), a genome-scale metabolic model of Limosilactobacillus reuteri: 19 reactions and 26 genes.
The model file names no subsystems; reactions are grouped by the subsystem or pathway that their identifiers have in BiGG, VMH, KEGG or MetaCyc, so a group may be only a fragment of its pathway.

1. ITP:oxaloacetate carboxy-lyase (adding ITP; phosphoenolpyruvate-forming), EC 4.1.1.32
   Oxaloacetate + ITP <-> CO2 + Phosphoenolpyruvate + IDP  (cytosol)
   Genes: 1598_._292_._peg_._1343

2. ATP:pyruvate 2-O-phosphotransferase, EC 2.7.1.40
   ATP + Pyruvate <-> ADP + Phosphoenolpyruvate + H+  (cytosol)
   Genes: 1598_._292_._peg_._1954

3. 2-phospho-D-glycerate hydro-lyase (phosphoenolpyruvate-forming), EC 4.2.1.11
   2-Phospho-D-glycerate <-> H2O + Phosphoenolpyruvate  (cytosol)
   Genes: 1598_._292_._peg_._773

4. D-Glyceraldehyde-3-phosphate:NAD+ oxidoreductase(phosphorylating), EC 1.2.1.12, 1.2.1.59
   NAD + Phosphate + Glyceraldehyde3-phosphate <-> NADH + H+ + 1,3-Bisphospho-D-glycerate  (cytosol)
   Genes: 1598_._292_._peg_._776

5. ATP:3-phospho-D-glycerate 1-phosphotransferase, EC 2.7.2.3
   ATP + 3-Phosphoglycerate <-> ADP + 1,3-Bisphospho-D-glycerate  (cytosol)
   Genes: 1598_._292_._peg_._775

6. 3-phospho-D-glycerate 1,2-phosphomutase, EC 5.4.2.1, 5.4.2.4
   H+ + 1,3-Bisphospho-D-glycerate <-> DPG  (cytosol)
   Genes: 1598_._292_._peg_._789

7. GTP:oxaloacetate carboxy-lyase (adding GTP;phosphoenolpyruvate-forming), EC 4.1.1.32
   Oxaloacetate + GTP -> CO2 + GDP + Phosphoenolpyruvate  (cytosol)
   Genes: 1598_._292_._peg_._1343

8. (S)-Lactate:NAD+ oxidoreductase, EC 1.1.1.27
   NAD + L-Lactate <-> NADH + Pyruvate + H+  (cytosol)
   Genes: (1598_._292_._peg_._106 or 1598_._292_._peg_._1103 or 1598_._292_._peg_._1189 or 1598_._292_._peg_._650) or (1598_._292_._peg_._106 or 1598_._292_._peg_._1103 or 1598_._292_._peg_._1189 or 1598_._292_._peg_._650)

9. pyruvate:thiamin diphosphate acetaldehydetransferase (decarboxylating), EC 1.2.4.1, 2.2.1.6, 4.1.1.1
   Pyruvate + TPP + H+ -> CO2 + 2-Hydroxyethyl-ThPP  (cytosol)
   Genes: 1598_._292_._peg_._350 or (1598_._292_._peg_._1427 and 1598_._292_._peg_._1428)

10. 2-(alpha-Hydroxyethyl)thiamine diphosphate:lipoamide, EC 1.2.4.1
   Lipoamide + 2-Hydroxyethyl-ThPP <-> TPP + S-Acetyldihydrolipoamide  (cytosol)
   Genes: 1598_._292_._peg_._1427 and 1598_._292_._peg_._1428

11. acetyl-CoA:enzyme N6-(dihydrolipoyl)lysine S-acetyltransferase, EC 2.3.1.12
   Acetyl-CoA + Dihydrolipoamide <-> CoA + S-Acetyldihydrolipoamide  (cytosol)
   Genes: 1598_._292_._peg_._1429

12. D-glyceraldehyde-3-phosphate aldose-ketose-isomerase, EC 5.3.1.1
   Glyceraldehyde3-phosphate <-> Glycerone-phosphate  (cytosol)
   Genes: 1598_._292_._peg_._1581 or 1598_._292_._peg_._1801 or 1598_._292_._peg_._774

13. 2-Phospho-D-glycerate 2,3-phosphomutase, EC 5.4.2.1, 5.4.2.11, 5.4.2.12
   2-Phospho-D-glycerate <-> 3-Phosphoglycerate  (cytosol)
   Genes: 1598_._292_._peg_._371 or 1598_._292_._peg_._880

14. Ethanol:NAD+ oxidoreductase, EC 1.1.1.1, 1.1.1.71
   NAD + Ethanol <-> NADH + H+ + Acetaldehyde  (cytosol)
   Genes: (1598_._292_._peg_._1508 or 1598_._292_._peg_._1547 or 1598_._292_._peg_._847) or (1598_._292_._peg_._1508 or 1598_._292_._peg_._1547 or 1598_._292_._peg_._847)

15. alpha-D-Glucose 1-phosphate 1,6-phosphomutase, EC 5.4.2.2, 5.4.2.5
   Glucose-1-phosphate <-> D-glucose-6-phosphate  (cytosol)
   Genes: 1598_._292_._peg_._726

16. alpha-D-Glucose 6-phosphate ketol-isomerase, EC 5.1.3.15, 5.3.1.9
   D-glucose-6-phosphate <-> beta-D-Glucose 6-phosphate  (cytosol)
   Genes: 1598_._292_._peg_._673

17. beta-D-Glucose 6-phosphate ketol-isomerase, EC 5.3.1.9
   beta-D-Glucose 6-phosphate <-> D-fructose-6-phosphate  (cytosol)
   Genes: 1598_._292_._peg_._673

18. ATP:beta-D-glucose 6-phosphotransferase, EC 2.7.1.1, 2.7.1.2
   ATP + beta-D-Glucose <-> ADP + H+ + beta-D-Glucose 6-phosphate  (cytosol)
   Genes: 1598_._292_._peg_._1377

19. D-glucose 1-epimerase, EC 5.1.3.3
   D-Glucose <-> beta-D-Glucose  (cytosol)
   Genes: 1598_._292_._peg_._1552

Subsystem: Glycolysis / Gluconeogenesis